Pathway: Degradation of flavonoids - Bacillus licheniformis DSM 13 = ATCC 14580
KEGG pathway bld00946
Organism: Bacillus licheniformis DSM 13 = ATCC 14580 (Prokaryotes > Bacteria > Bacilli > Bacillus)
The steps and any description are KEGG's general ones. This genome's genes are matched to them by orthology.
Class: Metabolism > Biosynthesis of other secondary metabolites

Flavonoids are polyphenolic compounds with the C6-C3-C6 skeleton structure. Natural flavonoids, including their O-glycoside and C-glycoside forms, are synthesized as plant secondary metabolites and thus ubiquitously found in foods of plant origin. Because of the potential health benefits of dietary flavonoids, there has been much interest in characterizing the involvement of gut microbiome and identifying key metabolites and their interactions. For example, equol metabolized from soy products is known to have estrogenic activity.

Reactions:
Daidzin => Daidzein. Daidzin + H2O <=> Daidzein + beta-D-Glucose (R13051, EC 3.2.1.21). Catalysed by beta-glucosidase: BLi03544.
Genistin => Genistein. Genistin + H2O <=> Genistein + beta-D-Glucose (R13052, EC 3.2.1.21). Catalysed by beta-glucosidase: BLi03544.
Isoquercitrin => Quercetin. Isoquercitrin + H2O <=> Quercetin + beta-D-Glucose (R13065, EC 3.2.1.21). Catalysed by beta-glucosidase: BLi03544.
Naringenin 7-O-beta-D-glucoside => Naringenin. Naringenin 7-O-beta-D-glucoside + H2O <=> Naringenin + beta-D-Glucose (R13081, EC 3.2.1.21). Catalysed by beta-glucosidase: BLi03544.
